One subsystem of AGORA 1.03 Clostridium clostridioforme CM201, a genome-scale metabolic model of Clostridium clostridioforme CM201: 13 reactions and 18 genes.

- D-ribulose 5-phosphate(2-) => 3,4-dihydroxy-2-butanone 4-phosphate + Formate + H+ in the cytosol. 3,4-Dihydroxy-2-butanone-4-phosphate synthase (EC 4.1.99.12), encoded by 999410.3.peg.311.
- 4-(1-D-Ribitylamino)-5-aminouracil + 3,4-dihydroxy-2-butanone 4-phosphate => 6,7-Dimethyl-8-(1-D-ribityl)lumazine + 2 H2O + phosphate in the cytosol. riboflavin synthase (EC 2.5.1.78, 2.5.1.9), encoded by 999410.3.peg.312.
- 2 6,7-Dimethyl-8-(1-D-ribityl)lumazine => 4-(1-D-Ribitylamino)-5-aminouracil + Riboflavin in the cytosol. riboflavin synthase (EC 2.5.1.9), encoded by 999410.3.peg.310.
- H+ + NADH + Riboflavin => NAD+ + Reduced riboflavin in the cytosol. flavin reductase (NAD) (EC 1.5.1.36, 1.5.1.41), encoded by g.32465.CDS.4000.
- ATP + Riboflavin => ADP + FMN + H+ in the cytosol. Riboflavin Kinase (EC 2.7.1.26), encoded by 999410.3.peg.5839.
- ATP + FMN + H+ => FAD + Diphosphate in the cytosol. FMN Adenylyltransferase (EC 2.7.7.2), encoded by 999410.3.peg.5839.
- GTP + 3 H2O => 2,5-Diamino-6-hydroxy-4-(5-phosphoribosylamino)-pyrimidine + Formate + 2 H+ + Diphosphate in the cytosol. GTP cyclohydrolase II, encoded by g.32465.CDS.107.
- 2,5-Diamino-6-hydroxy-4-(5-phosphoribosylamino)-pyrimidine + H2O + H+ => 5-Amino-6-(5-phosphoribosylamino)uracil + Ammonium in the cytosol. diaminohydroxyphosphoribosylaminopyrimidine deaminase, encoded by (g.32465.CDS.436 and g.32465.CDS.436) or (g.32465.CDS.5015 or g.32465.CDS.325 or g.32465.CDS.5389).
- 5-Amino-6-(5-phosphoribosylamino)uracil + H+ + NADPH => 5-Amino-6-(5-phosphoribitylamino)uracil + NADP+ in the cytosol. 5-amino-6-(5-phosphoribosylamino)uracil reductase (EC 1.1.1.193), encoded by 999410.3.peg.309.
- GTP + 3 H2O => 2,5-Diamino-6-(ribosylamino)-4-(3H)-pyrimidinone 5-phosphate + Formate + 2 H+ + Diphosphate in the cytosol. GTP cyclohydrolase II (25drapp) (EC 3.5.4.25), encoded by 999410.3.peg.311.
- 2,5-Diamino-6-(ribosylamino)-4-(3H)-pyrimidinone 5-phosphate + H2O + H+ => 5-Amino-6-(5-phosphoribosylamino)uracil + Ammonium in the cytosol. diaminohydroxyphosphoribosylaminopryrimidine deaminase (25drapp) (EC 3.5.4.26), encoded by 999410.3.peg.309.
- ATP + GTP => AMP + Guanosine 3-diphosphate 5-triphosphate + H+ in the cytosol. GTP diphosphokinase (EC 2.7.6.5), encoded by (g.32465.CDS.1586 or g.32465.CDS.1353) or (g.32465.CDS.1135 or g.32465.CDS.4569 or g.32465.CDS.461 or g.32465.CDS.4854).
- H2O + NMN => phosphate + N-Ribosylnicotinamide in the cytosol. 5-Nucleotidase (dTMP) (EC 3.1.3.35, 3.1.3.5, 3.1.3.89), encoded by g.32465.CDS.1054.

Subsystem: Vitamin B2 metabolism